GCA_014931415.1 (dienerlab/2026_strain_course): starch biosynthesis
Organism: an organism or community that the file does not name
14 reactions and 5 genes.

1. ATP:alpha-D-glucose-1-phosphate adenylyltransferase, EC 2.7.7.27
   ATP + Glucose-1-phosphate <-> PPi + ADPglucose  (cytosol)
   Genes: CP063121_1_1519

2. glycogen synthase (ADPGlc), EC 2.4.1.21
   ADPglucose + glycogen(n-1) -> ADP + Glycogen  (cytosol)
   Genes: CP063121_1_1518

3. 1,4-alpha-glucan branching enzyme, EC 2.4.1.18
   Amylose <-> Glycogen  (cytosol)
   Genes: CP063121_1_1521

4. alpha-D-Glucose 1-phosphate 1,6-phosphomutase, EC 5.4.2.2
   Glucose-1-phosphate <-> D-glucose-6-phosphate  (cytosol)
   Genes: CP063121_1_776

5. D-glucose-6-phosphate aldose-ketose-isomerase, EC 5.3.1.9
   D-glucose-6-phosphate <-> D-fructose-6-phosphate  (cytosol)
   Genes: CP063121_1_1560

6. beta-D-Glucose 6-phosphate ketol-isomerase, EC 5.3.1.9
   beta-D-Glucose 6-phosphate <-> D-fructose-6-phosphate  (cytosol)
   Genes: CP063121_1_1560

7. alpha-D-Glucose 6-phosphate ketol-isomerase, EC 5.3.1.9
   D-glucose-6-phosphate <-> beta-D-Glucose 6-phosphate  (cytosol)
   Genes: CP063121_1_1560

8. alpha-D-glucose 1,6-phosphomutase, EC 5.4.2.2
   Glucose-1-phosphate <-> beta-D-Glucose 6-phosphate  (cytosol)
   Genes: CP063121_1_776

9. D-Ribose 1,5-phosphomutase, EC 5.4.2.2
   Ribose 1-phosphate <-> ribose-5-phosphate  (cytosol)
   Genes: CP063121_1_776

10. alpha-D-Hexose 1-phosphate 1,6-phosphomutase, EC 5.4.2.2
   alpha-D-Hexose 1-phosphate <-> alpha-D-Hexose 6-phosphate  (cytosol)
   Genes: CP063121_1_776

11. 1,4-alpha-glucan branching enzyme (glycogen -> bglycogen), EC 2.4.1.18
   branching glycogen -> Glycogen  (cytosol)
   Genes: CP063121_1_1521

12. D-Ribose 1,5-phosphomutase, EC 5.4.2.2
   Ribose 1-phosphate <-> alpha-D-Ribose 5-phosphate  (cytosol)
   Genes: CP063121_1_776

13. alpha-D-Glucose 6-phosphate ketol-isomerase, EC 5.3.1.9
   6-O-phosphonato-alpha-D-glucopyranose <-> 6-O-phosphonato-beta-D-fructofuranose  (cytosol)
   Genes: CP063121_1_1560

14. rxn90051_c0, EC 2.4.1.21
   H2O + 4 ATP + 4 Glucose-1-phosphate -> 4 PPi + 4 ADP + glycogen(n-1)  (cytosol)
   Genes: CP063121_1_1518

Genes: CP063121_1_1560, CP063121_1_1519, CP063121_1_776, CP063121_1_1521, CP063121_1_1518